S88_minglc_871_04-11-2021 (andreas-wagner-uzh/community-assembly-2022): Aminobenzoate degradation
Organism: an organism or community that the file does not name
5 reactions.
The model file names no subsystems; reactions are grouped by the subsystem or pathway that their identifiers have in BiGG, VMH, KEGG or MetaCyc, so a group may be only a fragment of its pathway.

- O2 + 2 H+ + Aniline => NH3 + Catechol in the cytosol. rxn07514, no gene assigned.
- Hydroxyquinol <=> 2 H+ + Hydroxybenzoquinone in the cytosol. rxn04668, no gene assigned.
- NADH + H+ + Vanillate => H2O + NAD + Vanillin in the cytosol. vanillin:NAD oxidoreductase, no gene assigned.
- O2 + (S)-4-Hydroxymandelate <=> CO2 + H2O2 + p-Hydroxybenzaldehyde in the cytosol. (S)-2-Hydroxy-2-(4-hydroxyphenyl)acetate:oxygen 1-oxidoreductase, no gene assigned.
- ATP + CoA + anth => PPi + AMP + Anthranilyl-CoA in the cytosol. Anthranilate:CoA ligase (AMP-forming), no gene assigned.